One subsystem of Model Exported from COBRA Toolbox (hongzhonglu/yeast_GEM_multi_omics_analysis), a genome-scale metabolic model of Saccharomyces cerevisiae S288C: 57 reactions and 37 genes.

- AMP + H+ + H2O => ammonium + IMP in the cytoplasm. adenosine monophosphate deaminase, encoded by AMD1 [YML035C].
- H2O + IMP => inosine + phosphate in the cytoplasm. 5'-nucleotidase (IMP), encoded by ISN1 [YOR155C].
- ATP + inosine => ADP + H+ + IMP in the cytoplasm. insosine kinase, no gene assigned.
- GTP + IMP + L-aspartate => adenylo-succinate + GDP + 2 H+ + phosphate in the cytoplasm. adenylosuccinate synthase, encoded by ADE12 [YNL220W].
- adenylo-succinate <=> AMP + fumarate in the cytoplasm. adenylosuccinate lyase, encoded by ADE13 [YLR359W].
- H2O + IMP + NAD => H+ + NADH + xanthosine-5-phosphate in the cytoplasm. IMP dehydrogenase, encoded by IMD2 [YHR216W] or IMD3 [YLR432W] or IMD4 [YML056C].
- ATP + H2O + L-glutamine + xanthosine-5-phosphate => AMP + diphosphate + GMP + 2 H+ + L-glutamate in the cytoplasm. GMP synthase, encoded by GUA1 [YMR217W].
- ATP + GMP => ADP + GDP in the cytoplasm. guanylate kinase, encoded by GUK1 [YDR454C].
- dATP + GMP <=> dADP + GDP in the cytoplasm. guanylate kinase (GMP:dATP), encoded by GUK1 [YDR454C].
- ATP + dADP => ADP + dATP in the cytoplasm. nucleoside diphosphate kinase, encoded by YNK1 [YKL067W].
- dATP + H+ + H2O => ammonium + dITP in the cytoplasm. dATP deamination, no gene assigned.
- ATP + dIDP <=> ADP + dITP in the cytoplasm. nucleoside diphosphate kinase, encoded by YNK1 [YKL067W].
- dATP + H2O => dADP + H+ + phosphate in the cytoplasm. Endopolyphosphatase (EC 3.6.1.10) (Deoxyadenosine triphosphate phosphohydrolase) (dATP phosphohydrolase) (EC 3.6.1.-) (Exopolyphosphatase) (EC 3.6.1.11) (Phosphate metabolism protein 5), encoded by PPN1 [YDR452W]. added after new annotation (PR #142)
- dADP + H+ + H2O => ammonium + dIDP in the cytoplasm. dADP deamination, no gene assigned.
- ATP + dAMP <=> ADP + dADP in the cytoplasm. deoxyadenylate kinase, encoded by FAP7 [YDL166C].
- GMP + H2O => guanosine + phosphate in the cytoplasm. 5'-nucleotidase (GMP), encoded by PHM8 [YER037W].
- ATP + guanosine => ADP + GMP + H+ in the cytoplasm. guanosine kinase, no gene assigned.
- H2O + xanthosine-5-phosphate => phosphate + xanthosine in the cytoplasm. 5'-nucleotidase (XMP), no gene assigned.
- phosphoribosyl-formamido-carboxamide <=> H2O + IMP in the cytoplasm. inosine monophosphate cyclohydrolase, encoded by ADE16 [YLR028C] or ADE17 [YMR120C].
- ATP => 3',5'-cyclic AMP + diphosphate in the cytoplasm. adenylate cyclase, encoded by CYR1 [YJL005W].
- AMP + ATP => 2 ADP in the cytoplasm. adenylate kinase, encoded by FAP7 [YDL166C] or ADK1 [YDR226W].
- ATP + GDP => ADP + GTP in the cytoplasm. nucleoside diphosphate kinase, encoded by YNK1 [YKL067W].
- GTP + H2O => GDP + H+ + phosphate in the cytoplasm. nucleoside triphosphatase, encoded by FUN12 [YAL035W] or DNM1 [YLL001W] or YND1 [YER005W].
- H2O + L-glutamine + PRPP => 5-phosphoribosylamine + diphosphate + L-glutamate in the cytoplasm. phosphoribosylpyrophosphate amidotransferase, encoded by ADE4 [YMR300C].
- 5-phosphoribosylamine + ATP + L-glycine => 5-phospho-ribosyl-glycineamide + ADP + H+ + phosphate in the cytoplasm. phosphoribosylglycinamidine synthetase, encoded by ADE57 [YGL234W].
- 10-formyl-THF + 5-phospho-ribosyl-glycineamide => 5'-phosphoribosyl-N-formylglycineamide + H+ + THF in the cytoplasm. glycinamide ribotide transformylase, encoded by ADE8 [YDR408C].
- 5'-phosphoribosyl-N-formylglycineamide + ATP + H2O + L-glutamine => 5'-phosphoribosyl-N-formylglycineamidine + ADP + H+ + L-glutamate + phosphate in the cytoplasm. 5'-phosphoribosylformyl glycinamidine synthetase, encoded by ADE6 [YGR061C].
- 5'-phosphoribosyl-N-formylglycineamidine + ATP => 5'-phosphoribosyl-5-aminoimidazole + ADP + H+ + phosphate in the cytoplasm. phopshoribosylaminoimidazole synthetase, encoded by ADE57 [YGL234W]. MetaNetX ID curated (PR #220) | alternative MetaNetX ID MNXR108734 (PR #220) | model.S(601,678) curated (PR #222)
- 5'-phosphoribosyl-5-aminoimidazole + carbon dioxide => H+ + phosphoribosyl-carboxy-aminoimidazole in the cytoplasm. phosphoribosylaminoimidazole-carboxylase, encoded by ADE2 [YOR128C]. alternative MetaNetX ID MNXR136160 (PR #220) | KEGG ID curated (PR #220) | alternative KEGG ID "R07404, R7405" (PR #220) | model.S(288,700) curated (PR #222) | model.S(324,700) curated (PR #222) | model.S(610,700) curated (PR #222) | model.S(1035,700) curated (PR #222)
- ATP + L-aspartate + phosphoribosyl-carboxy-aminoimidazole => 5'-phosphoribosyl-4-(N-succinocarboxamide)-5-aminoimidazole + ADP + 2 H+ + phosphate in the cytoplasm. phosphoribosyl amino imidazolesuccinocarbozamide synthetase, encoded by ADE1 [YAR015W]. model.S(601,697) curated (PR #222)
- 5'-phosphoribosyl-4-(N-succinocarboxamide)-5-aminoimidazole => AICAR + fumarate in the cytoplasm. adenylosuccinate lyase (AICAR), encoded by ADE13 [YLR359W].
- 10-formyl-THF + AICAR <=> phosphoribosyl-formamido-carboxamide + THF in the cytoplasm. phosphoribosylaminoimidazolecarboxamide formyltransferase, encoded by ADE16 [YLR028C] or ADE17 [YMR120C].
- ATP + H+ + TRX1 => dATP + H2O + TRX1 disulphide in the cytoplasm. ribonucleoside-triphosphate reductase (ATP), encoded by TRX2 [YGR209C]. alternative MetaNetX ID MNXR137376 (PR #220) | model.S(601,741) curated (PR #222)
- GTP + H+ + TRX1 => dGTP + H2O + TRX1 disulphide in the cytoplasm. ribonucleoside-triphosphate reductase (GTP), encoded by TRX2 [YGR209C]. alternative MetaNetX ID MNXR137377 (PR #220) | model.S(601,743) curated (PR #222)
- dGTP + H2O => dGDP + H+ + phosphate in the cytoplasm. nucleoside-triphosphatase (dGTP), no gene assigned.
- ATP + dGMP <=> ADP + dGDP in the cytoplasm. deoxyguanylate kinase (dGMP:ATP), encoded by GUK1 [YDR454C].
- ATP + dGDP => ADP + dGTP in the cytoplasm. nucleoside diphosphate kinase, encoded by YNK1 [YKL067W].
- dGDP + H2O => dGMP + H+ + phosphate in the cytoplasm. nucleoside-diphosphatase (dGDP), no gene assigned.
- ADP + H+ + TRX1 => dADP + H2O + TRX1 disulphide in the cytoplasm. ribonucleotide reductase, encoded by RNR1 [YER070W] or RNR4 [YGR180C] or RNR3 [YIL066C] or RNR2 [YJL026W]. alternative MetaNetX ID MNXR137337 (PR #220) | model.S(601,745) curated (PR #222)
- ADP + H+ + TRX1 => dADP + H2O + TRX1 disulphide in the cytoplasm. ribonucleotide reductase, encoded by RNR1 [YER070W] or RNR4 [YGR180C] or RNR3 [YIL066C] or RNR2 [YJL026W]. alternative MetaNetX ID MNXR137337 (PR #220) | model.S(607,746) curated (PR #222)
- GDP + H+ + TRX1 => dGDP + H2O + TRX1 disulphide in the cytoplasm. ribonucleotide reductase, encoded by RNR1 [YER070W] or RNR4 [YGR180C] or RNR3 [YIL066C] or RNR2 [YJL026W]. alternative MetaNetX ID MNXR137338 (PR #220) | model.S(601,749) curated (PR #222)
- GDP + H+ + TRX1 => dGDP + H2O + TRX1 disulphide in the cytoplasm. ribonucleotide reductase, encoded by RNR1 [YER070W] or RNR4 [YGR180C] or RNR3 [YIL066C] or RNR2 [YJL026W]. alternative MetaNetX ID MNXR137338 (PR #220) | model.S(607,750) curated (PR #222)
- AMP + H2O => adenosine + phosphate in the cytoplasm. 5'-nucleotidase (AMP), no gene assigned.
- adenosine + ATP => ADP + AMP + H+ in the cytoplasm. adenosine kinase, encoded by ADO1 [YJR105W].
- adenosine + phosphate <=> adenine + alpha-D-ribose 1-phosphate(2-) in the cytoplasm. adenosine phosphorylase, encoded by PNP1 [YLR209C]. New rxns from databases curation (PR #304)
- ATP + H+ + H2O => ammonium + ITP in the cytoplasm. ATP deamination, no gene assigned.
- ADP + H+ + H2O => ammonium + IDP in the cytoplasm. ADP deamination, no gene assigned.
- ATP + IDP => ADP + ITP in the cytoplasm. nucleoside diphosphate kinase, encoded by YNK1 [YKL067W].
- H2O + ADP-D-ribose 1''-phosphate <=> phosphate + ADP-ribose in the cytoplasm. ADP-ribose 1''-phosphate phosphatase (EC 3.1.3.84) (EC 3.2.2.-) ([Protein ADP-ribosylglutamate] hydrolase), encoded by POA1 [YBR022W] or PDL32 [YMR087W]. added after new annotation (PR #142)
- H2O + ADP-ribose <=> AMP + 2 H+ + D-ribofuranose 5-phosphate in the cytoplasm. ADP-ribose pyrophosphatase (EC 3.6.1.13) (ADP-ribose diphosphatase) (ADP-ribose phosphohydrolase) (Adenosine diphosphoribose pyrophosphatase) (ADPR-PPase), encoded by YSA1 [YBR111C]. added after new annotation (PR #142)
- H2O + polyphosphate <=> H+ + 2 phosphate in the cytoplasm. Polyphosphate phosphohydrolase, encoded by PPX1 [YHR201C] or PPN1 [YDR452W]. added after new annotation (PR #142)
- H2O + guanosine 2'-monophosphate => guanosine + phosphate in the cytoplasm. alkaline phosphatase, no gene assigned.
- H2O + 3'-GMP => guanosine + phosphate in the cytoplasm. Guanosine 3'-phosphate phosphohydrolase, no gene assigned.
- H2O + 3'-AMP => adenosine + phosphate in the cytoplasm. adenosine 3'-phosphate phosphohydrolase, no gene assigned.
- H2O + triphosphate => diphosphate + phosphate in the cytoplasm. Triphosphate phosphohydrolase, encoded by PPX1 [YHR201C] or PPN1 [YDR452W].
- adenosine 2'-phosphate + H2O => adenosine + phosphate in the cytoplasm. alkaline phosphatase, no gene assigned.
- GTP => 3',5'-cyclic GMP + diphosphate in the cytoplasm. guanylate cyclase, encoded by CYR1 [YJL005W]. New rxns from databases curation (PR #304)

Genes: ISN1, ADE6, ADO1, AMD1, CYR1, FAP7, ADK1, ADE13, ADE12, GUK1, ADE8, GUA1, IMD2, IMD3, IMD4, ADE16, ADE17, YNK1, FUN12, DNM1, YND1, ADE57, ADE1, ADE2, ADE4, TRX2, RNR1, RNR4, RNR3, RNR2, PHM8, POA1, PDL32, YSA1, PPX1, PPN1, PNP1

Subsystem: Purine metabolism